EMBL GEMs Veillonella magna DSM 19857: genome-scale metabolic model of Veillonella magna DSM 19857
Built automatically with CarveMe from the RefSeq genome (Machado et al. 2018, PMID 30192979).

The model has 1302 reactions, 971 metabolites and 569 genes. Metabolites by compartment: cytosol 699, periplasm 144, extracellular space 128.
The model file names no subsystems; reactions are grouped by the subsystem or pathway that their identifiers have in BiGG, VMH, KEGG or MetaCyc, so a group may be only a fragment of its pathway.

Subsystems (reactions, genes):
- Exchange and demand reactions: 126, 0
- Transport, Inner Membrane: 98, 55
- Glycerophospholipid metabolism: 96, 11
- Cofactor and Prosthetic Group Biosynthesis: 88, 69
- Nucleotide Salvage Pathway: 86, 39
- Cell Envelope Biosynthesis: 85, 30
- Transport: 71, 72
- Alternate Carbon Metabolism: 58, 40
- Lipopolysaccharide Biosynthesis / Recycling: 51, 23
- Transport, Outer Membrane Porin: 39, 0
- Transport, extracellular: 39, 34
- Membrane Lipid Metabolism: 38, 6
- Inorganic Ion Transport and Metabolism: 32, 16
- Arginine and proline metabolism: 24, 23
- Purine and Pyrimidine Biosynthesis: 23, 22
- Glycolysis / Gluconeogenesis: 20, 20
- Tyrosine, Tryptophan, and Phenylalanine Metabolism: 20, 24
- Methionine Metabolism: 15, 9
- Reactions with no subsystem: 15, 10
- Valine, leucine, and isoleucine metabolism: 14, 12
- Histidine metabolism: 14, 12
- Threonine and Lysine Metabolism: 13, 16
- Folate Metabolism: 11, 8
- Pentose phosphate pathway: 11, 10
- Pyruvate metabolism: 10, 9
- Amino acids and related molecules: 10, 6
- Transport, Outer Membrane: 9, 3
- Murein Recycling: 9, 5
- Glycine and Serine Metabolism: 9, 12
- Oxidative Phosphorylation: 8, 10
- Citric Acid Cycle: 7, 9
- Cysteine Metabolism: 7, 8
- Alanine and Aspartate Metabolism: 7, 7
- Methylglyoxal Metabolism: 6, 4
- Fatty Acid Metabolism: 6, 0
- Anaplerotic Reactions: 5, 6
- 4 hydroxyphenylacetate catabolism: 4, 1
- Vitamins and Cofactor Biosynthesis: 4, 4
- Energy Metabolism: 4, 3
- Glutamate metabolism: 4, 3
- Tyrosine metabolism: 3, 1
- Riboflavin metabolism: 3, 3
- Nucleotides and nucleic acids: 3, 1
- Nucleotide Metabolism: 3, 3
- Sulfur metabolism: 3, 1
- Purine metabolism: 3, 2
- Nitrogen metabolism: 3, 1
- Membrane bioenergetics: 3, 6
- Pyrimidine metabolism: 3, 3
- Folate biosynthesis: 3, 2
- Respiratory chain: 3, 2
- Glyoxylate and dicarboxylate metabolism: 3, 1
- Glyoxylate Metabolism: 3, 2
- Murein Biosynthesis: 3, 4
- Redox Metabolism: 3, 2
- NAD Metabolism: 3, 2
- TCA cycle: 3, 5
- 1 2 Propanediol Catabolism: 2, 2
- Glycerolipid metabolism: 2, 2
- Pyrimidine catabolism: 2, 2
- Polyprenyl Metabolism: 2, 1
- Carbohydrates and related molecules: 2, 1
- Nitrite metabolism: 2, 2
- Amino Acid Metabolism: 2, 2
- Biomass and maintenance functions: 2, 3
- Gluconeogenesis: 2, 1
- Pentose and glucuronate interconversions: 2, 0
- Ubiquinone and other terpenoid-quinone biosynthesis: 1, 1
- Aromatic Compounds Degradation, B Ketoadipate pathway: 1, 0
- Benzoate degradation: 1, 1
- Urea cycle and metabolism of amino groups: 1, 1
- Aminosugars metabolism: 1, 0
- Carbohydrate Metabolism: 1, 1
- Nucleotides: 1, 1
- IMP Biosynthesis: 1, 1
- Stickland Reaction: 1, 1
- Phenylalanine, tyrosine and tryptophan biosynthesis: 1, 2
- ATP-driven transport: 1, 3
- Secondary transporters: 1, 0
- UTP/CTP de novo Synthesis: 1, 0
- Fatty Acid Degradation: 1, 1
- Fatty acid activation: 1, 1
- Methane metabolism: 1, 2
- Wood Ljungadhl Pathway: 1, 1
- Phosphate and sulfur: 1, 0
- Glycolysis: 1, 0
- Galactose metabolism: 1, 2
- Butanoate metabolism: 1, 1
- Central Metabolism: 1, 2
- Photosynthesis: 1, 1
- Nicotinate and nicotinamide metabolism: 1, 1
- Nitrate Reduction Pathway: 1, 0
- Photorespiration/Glyoxylate Degredation: 1, 0
- Respiration: 1, 1
- Raffinose Metabolism: 1, 1
- SUCC transport: 1, 1
- FUM transport: 1, 2
- SUC transport: 1, 0
- Cofactor and Prosthetic Group Metabolism: 1, 4
- Thiamine metabolism: 1, 1
- Tryptophan metabolism: 1, 4
- Aminosugar metabolism: 1, 1

Biomass reaction Biomass reaction: 0.000215957 10-Formyltetrahydrofolate + 0.497466 L-Alanine + 0.000215957 S-Adenosyl-L-methionine + 0.286451 L-Arginine + 0.233442 L-Asparagine + 0.233442 L-Aspartate + 52.4155 ATP + 0.00504062 Calcium + 0.00504062 Chloride + 0.000557809 Coenzyme A + 9.68419e-05 Co2+ + 0.129292 CTP + 0.000686609 Cu2+ + 0.0886878 L-Cysteine + 0.0253397 DATP + 0.0261638 DCTP + 0.0261638 DGTP + 0.0253397 DTTP + 0.000215957 Flavin adenine dinucleotide oxidized + 0.00650293 Fe2+ + 0.00756142 Fe3+ + 0.254849 L-Glutamine + 0.254849 L-Glutamate + 0.59329 Glycine + 0.208303 GTP + 47.0666 H2O + 0.0917461 L-Histidine + 0.281354 L-Isoleucine + 0.189029 Potassium + 0.436303 L-Leucine + 0.332324 L-Lysine + 0.148832 L-Methionine + 0.00840103 Magnesium + 0.000215957 5,10-Methylenetetrahydrofolate + 0.000669178 Mn2+ + 9.68419e-05 Menaquinol 8 + 0.00177318 Nicotinamide adenine dinucleotide + 0.000432883 Nicotinamide adenine dinucleotide phosphate + 0.179414 L-Phenylalanine + 0.214074 L-Proline + 0.000215957 Pyridoxal 5'-phosphate + 0.000215957 Riboflavin + 0.208977 L-Serine + 0.004201 Sulfate + 0.000215957 5,6,7,8-Tetrahydrofolate + 0.000215957 Thiamine diphosphate + 0.245675 L-Threonine + 0.0550478 L-Tryptophan + 0.133541 L-Tyrosine + 0.0968419 Undecaprenyl-diphospho-N-acetylmuramoyl-(N-acetylglucosamine)-L-ala-D-glu-meso-2,6-diaminopimeloyl-D-ala-D-ala + 0.139553 UTP + 0.409798 L-Valine + 0.000330231 Zinc => 52.2462 ADP + 52.2462 H+ + 52.242 Phosphate + 0.749462 Diphosphate